One subsystem of 904144.3 (emmamglass/Gardnerella_Pangenome), a genome-scale metabolic model of Gardnerella greenwoodii 101: 10 reactions and 10 genes.
The model file names no subsystems; reactions are grouped by the subsystem or pathway that their identifiers have in BiGG, VMH, KEGG or MetaCyc, so a group may be only a fragment of its pathway.
Identifiers like bana:BARAN1_0251 are KEGG genes, often of other species, which seem to stand in for this genome's matching genes.

1. Nicotinamide ribonucleotide phosphohydrolase, EC 3.1.3.5
   Nicotinamide ribonucleotide + H2O <=> N-Ribosylnicotinamide + Phosphate  (cytosol)
   Genes: bana:BARAN1_0251

2. N-ribosylnicotinamide ribohydrolase, EC 3.2.2.-, 3.2.2.1
   H2O + N-Ribosylnicotinamide => Nicotinamide + beta-D-Ribofuranose + H+  (cytosol)
   Genes: gva:HMPREF0424_0577 or gvg:HMPREF0421_21146

3. Nicotinamidase, EC 3.5.1.19, 3.5.1.4
   H2O + Nicotinamide <=> Niacin + NH3  (cytosol)
   Genes: tep:TepRe1_1603

4. Nicotinate Phosphoribosyltransferase, EC 2.4.2.11
   PPi + Nicotinate ribonucleotide <=> PRPP + Niacin  (cytosol)
   Genes: aaxa:NCTC10138_01451 or gva:HMPREF0424_0330

5. Atp:Nicotinamide-Nucleotide Adenylyltransferase, Nucleus, EC 2.7.7.1, 2.7.7.18
   ATP + Nicotinamide ribonucleotide <=> NAD + PPi  (cytosol)
   Genes: gva:HMPREF0424_1016

6. Rxnbwi-19.X, EC 2.7.1.23
   ATP + NAD <=> NADP + ADP + H+  (cytosol)
   Genes: gva:HMPREF0424_0680

7. Nicotinamide-D-ribonucleotide amidohydrolase, EC 3.5.1.42
   H2O + Nicotinamide ribonucleotide <=> NH3 + Nicotinate ribonucleotide  (cytosol)
   Genes: gva:HMPREF0424_1022

8. Nicotinate D-ribonucleotide phosphohydrolase, EC 3.1.3.5
   Nicotinate ribonucleotide + H2O => Nicotinate D-ribonucleoside + Phosphate  (cytosol)
   Genes: bana:BARAN1_0251

9. Atp:Nicotinamide-Nucleotide Adenylyltransferase, Nucleus, EC 2.7.7.1, 2.7.7.18
   ATP + Nicotinate ribonucleotide => PPi + Deamido-NAD  (cytosol)
   Genes: gva:HMPREF0424_1016

10. Nad(+) Synthase (Glutamine-Hydrolysing), EC 6.3.5.1
   Deamido-NAD + H2O + ATP + L-Glutamine => NAD + PPi + AMP + L-Glutamate + 2 H+  (cytosol)
   Genes: gva:HMPREF0424_0887

Subsystem: Nicotinate and nicotinamide metabolism